Lysine biosynthesis - Hydrogenophaga sp. RAC07
KEGG pathway hyr00300
Organism: Hydrogenophaga sp. RAC07 (Prokaryotes > Bacteria > Betaproteobacteria > Hydrogenophaga)
The steps and any description are KEGG's general ones. This genome's genes are matched to them by orthology.
Only part of this genome's gene assignments is listed here.
Class: Metabolism > Amino acid metabolism

## Lysine biosynthesis, succinyl-DAP pathway, aspartate => lysine (module M00016, complete in this genome)
(1) L-Aspartate => 4-Phospho-L-aspartate. ATP + L-Aspartate <=> ADP + 4-Phospho-L-aspartate (R00480, EC 2.7.2.4). Catalysed by aspartate kinase: BSY239_1239.
(2) 4-Phospho-L-aspartate => L-Aspartate 4-semialdehyde. L-Aspartate 4-semialdehyde + Orthophosphate + NADP+ <=> 4-Phospho-L-aspartate + NADPH + H+ (R02291, EC 1.2.1.11). Catalysed by aspartate-semialdehyde dehydrogenase: asd (BSY239_2501).
(3) L-Aspartate 4-semialdehyde => (2S,4S)-4-Hydroxy-2,3,4,5-tetrahydrodipicolinate. L-Aspartate 4-semialdehyde + Pyruvate <=> (2S,4S)-4-Hydroxy-2,3,4,5-tetrahydrodipicolinate + H2O (R10147, EC 4.3.3.7). Catalysed by 4-hydroxy-tetrahydrodipicolinate synthase: dapA (BSY239_904).
(4) (2S,4S)-4-Hydroxy-2,3,4,5-tetrahydrodipicolinate => 2,3,4,5-Tetrahydrodipicolinate. 2,3,4,5-Tetrahydrodipicolinate + NAD+ + H2O <=> (2S,4S)-4-Hydroxy-2,3,4,5-tetrahydrodipicolinate + NADH + H+ (R04198, EC 1.17.1.8). Catalysed by 4-hydroxy-tetrahydrodipicolinate reductase: dapB (BSY239_4021). Alternatively: 2,3,4,5-Tetrahydrodipicolinate + NADP+ + H2O <=> (2S,4S)-4-Hydroxy-2,3,4,5-tetrahydrodipicolinate + NADPH + H+ (R04199, EC 1.17.1.8). Catalysed by 4-hydroxy-tetrahydrodipicolinate reductase: dapB.
(5) 2,3,4,5-Tetrahydrodipicolinate => N-Succinyl-2-L-amino-6-oxoheptanedioate. Succinyl-CoA + 2,3,4,5-Tetrahydrodipicolinate + H2O <=> CoA + N-Succinyl-2-L-amino-6-oxoheptanedioate (R04365, EC 2.3.1.117). Catalysed by 2,3,4,5-tetrahydropyridine-2,6-dicarboxylate N-succinyltransferase: dapD (BSY239_1786).
(6) N-Succinyl-2-L-amino-6-oxoheptanedioate <=> N-Succinyl-LL-2,6-diaminoheptanedioate. N-Succinyl-LL-2,6-diaminoheptanedioate + 2-Oxoglutarate <=> N-Succinyl-2-L-amino-6-oxoheptanedioate + L-Glutamate (R04475, EC 2.6.1.17). Catalysed by acetylornithine/N-succinyldiaminopimelate aminotransferase: argD (BSY239_2438); N-succinyldiaminopimelate aminotransferase: dapC (BSY239_1785).
(7) N-Succinyl-LL-2,6-diaminoheptanedioate => LL-2,6-Diaminoheptanedioate. N-Succinyl-LL-2,6-diaminoheptanedioate + H2O <=> Succinate + LL-2,6-Diaminoheptanedioate (R02734, EC 3.5.1.18). Catalysed by succinyl-diaminopimelate desuccinylase: dapE (BSY239_1788), BSY239_2549.
(8) LL-2,6-Diaminoheptanedioate <=> meso-2,6-Diaminoheptanedioate (R02735, EC 5.1.1.7). Catalysed by diaminopimelate epimerase: dapF (BSY239_386).
(9) meso-2,6-Diaminoheptanedioate => L-Lysine. meso-2,6-Diaminoheptanedioate <=> L-Lysine + CO2 (R00451, EC 4.1.1.20). Catalysed by diaminopimelate decarboxylase: BSY239_1542, lysA (BSY239_3110).

## Further reactions
* 2-Oxoadipate <=> L-2-Aminoadipate. L-2-Aminoadipate + 2-Oxoglutarate <=> 2-Oxoadipate + L-Glutamate (R01939, EC 2.6.1.39). Catalysed by 2-aminoadipate transaminase: BSY239_3670.
* meso-2,6-Diaminoheptanedioate => UDP-N-acetylmuramoyl-L-alanyl-gamma-D-glutamyl-meso-2,6-diaminopimelate. ATP + UDP-N-acetylmuramoyl-L-alanyl-D-glutamate + meso-2,6-Diaminoheptanedioate <=> ADP + Orthophosphate + UDP-N-acetylmuramoyl-L-alanyl-gamma-D-glutamyl-meso-2,6-diaminopimelate (R02788, EC 6.3.2.13). Catalysed by UDP-N-acetylmuramoyl-L-alanyl-D-glutamate--2,6-diaminopimelate ligase: murE (BSY239_399).
* UDP-N-acetylmuramoyl-L-alanyl-gamma-D-glutamyl-meso-2,6-diaminopimelate => UDP-N-acetylmuramoyl-L-alanyl-D-glutamyl-6-carboxy-L-lysyl-D-alanyl-D-alanine. ATP + UDP-N-acetylmuramoyl-L-alanyl-gamma-D-glutamyl-meso-2,6-diaminopimelate + D-Alanyl-D-alanine <=> ADP + Orthophosphate + UDP-N-acetylmuramoyl-L-alanyl-D-glutamyl-6-carboxy-L-lysyl-D-alanyl-D-alanine (R04617, EC 6.3.2.10). Catalysed by UDP-N-acetylmuramoyl-tripeptide--D-alanyl-D-alanine ligase: murF (BSY239_400).
* L-Homoserine <=> L-Aspartate 4-semialdehyde. L-Homoserine + NAD+ <=> L-Aspartate 4-semialdehyde + NADH + H+ (R01773, EC 1.1.1.3). Catalysed by homoserine dehydrogenase: BSY239_2050.
* L-Homoserine <=> L-Aspartate 4-semialdehyde. L-Homoserine + NADP+ <=> L-Aspartate 4-semialdehyde + NADPH + H+ (R01775, EC 1.1.1.3). Catalysed by homoserine dehydrogenase: BSY239_2050.

## Modules complete in this genome
* Lysine biosynthesis, succinyl-DAP pathway, aspartate => lysine (M00016)
